Pathway: ABC transporters - Spirosoma sp. SC4-14
KEGG pathway spio02010
Organism: Spirosoma sp. SC4-14 (Prokaryotes > Bacteria > Bacteroidota > Spirosoma)
Genes are placed on KEGG's reference pathway by orthology. The organism may not use every step.
Only part of this genome's gene assignments is listed here.
Class: Environmental Information Processing > Membrane transport

Interactions and regulation (reference wiring, genes placed by orthology):
  Key: -> activation, -| inhibition, => induced expression, =| repressed expression, --- binding, -+- dissociation, ..> indirect effect, -/- lost interaction, ... state change.
  Lipopolysaccharide is linked to lptB (relation type not given)
  Maltose/Maltodextrin is linked to ugpC (relation type not given)
  Galactose oligosaccharide/Cyclomaltodextrin/Maltodextrin is linked to ugpC (relation type not given)
  Melibiose/Raffinose/Isomaltotriose is linked to ugpC (relation type not given)
  Mannitol/D-Sorbitol is linked to ugpC (relation type not given)
  Sucrose/Maltose/alpha,alpha-Trehalose is linked to ugpC (relation type not given)
  Cellobiose is linked to ugpC (relation type not given)
  alpha-1,5-L-Arabinobiose/alpha-1,5-L-Arabinotriose/alpha-1,5-L-Arabinotetraose is linked to ugpC (relation type not given)
  Chitobiose is linked to ugpC (relation type not given)
  D-Glucose/D-Mannose is linked to ugpC (relation type not given)
  AI-2/D-Ribose/D-Xylose is linked to rbsC (relation type not given)

Genes:
  lptB (WBJ53_05125): lipopolysaccharide export system ATP-binding protein [K06861; EC 7.5.2.5]
  ugpC (WBJ53_10535): multiple sugar transport system ATP-binding protein [K10112; EC 7.5.2.-]
  rbsC (WBJ53_18445): ribose transport system permease protein [K10440]
  WBJ53_27950: ABC transporter ATP-binding protein [K18889]
